One subsystem of AGORA2 Salmonella enterica subsp enterica serovar Agona str 26 F 98, a genome-scale metabolic model of Salmonella enterica subsp enterica serovar Agona str 26 F 98, version 2.01: 19 reactions and 13 genes.

1. 8-amino-7-oxononanoate synthase, EC 2.3.1.47
   L-alanine + H+ + Pimeloyl-CoA <-> 8-Amino-7-oxononanoate + CO2 + CoA  (cytosol)

2. adenosylmethionine-8-amino-7-oxononanoate transaminase, EC 2.6.1.62
   8-Amino-7-oxononanoate + S-Adenosyl-L-methionine <-> S-Adenosyl-4-methylthio-2-oxobutanoate + 7,8-Diaminononanoate  (cytosol)
   Genes: 1265681.3.4265.peg

3. dethiobiotin synthase, EC 6.3.3.3
   ATP + CO2 + 7,8-Diaminononanoate -> ADP + Dethiobiotin + 3 H+ + phosphate  (cytosol)
   Genes: 1265681.3.2588.peg or 1265681.3.4261.peg

4. Biotin synthase, EC 2.8.1.6
   S-Adenosyl-L-methionine + Dethiobiotin + Sulfur -> Biotin + 5-Deoxyadenosine + H+ + L-methionine  (cytosol)
   Genes: 1265681.3.4264.peg

5. Biotin-amide amidohydrolase
   Biotin amide + H2O <-> Biotin + Ammonium  (cytosol)
   Genes: SA26_RS12135 or WP_000789870.1

6. Biotin sulfoxide reductase, EC 1.-.-.-
   d-biotin d-sulfoxide + H+ + NADH -> Biotin + H2O + NAD+  (cytosol)
   Genes: SA26_RS28170 or WP_000148467.1

7. Biotin sulfoxide reductase, EC 1.-.-.-
   d-biotin d-sulfoxide + H+ + NADPH -> Biotin + H2O + NADP+  (cytosol)
   Genes: SA26_RS28170 or WP_000148467.1

8. biotin-carboxyl-carrier-protein:carbon-dioxide ligase (ADP-forming)
   Holocarboxylase (biotin covalent bound to Lys residue of apoC) + ATP + Bicarbonate -> ADP + Carboxybiotin-carboxyl-carrier protein + H+ + phosphate  (cytosol)
   Genes: (SA26_RS13835 and unknown gene and SA26_RS08820 and SA26_RS13830) or WP_000815602.1

9. Biotinidase (Biotin), EC 3.5.1.12
   Biocytin + H2O -> Biotin + L-lysine  (cytosol)
   Genes: WP_000789870.1 or SA26_RS12135

10. Malonyl-CoA methyltransferase BioC, EC 2.1.1.197
   S-Adenosyl-L-methionine + Malonyl-CoA -> S-Adenosyl-L-homocysteine + Malonyl-CoA methyl ester  (cytosol)

11. Malonyl-CoA condensation catalyzed by FabH
   H+ + Malonyl-[acyl-carrier protein] + Malonyl-CoA methyl ester -> 3-ketoglutaryl-ACP methyl ester + CO2 + CoA  (cytosol)

12. 3-ketoacyl-ACP-reductase (FabG)
   3-ketoglutaryl-ACP methyl ester + H+ + NADPH -> 3-hydroxyglutaryl-ACP methyl ester + NADP+  (cytosol)

13. 3-hydroxyacyl-ACP-dehydratase (FabZ)
   3-hydroxyglutaryl-ACP methyl ester -> Enoylglutaryl-ACP methyl ester + H2O  (cytosol)

14. Enoyl-ACP-reductase (FabI)
   Enoylglutaryl-ACP methyl ester + H+ + NADPH -> Glutaryl-ACP methyl ester + NADP+  (cytosol)

15. Glutaryl-ACP condensation catalyzed by FabB or FabF
   Glutaryl-ACP methyl ester + H+ + Malonyl-[acyl-carrier protein] -> 3-ketopimeloyl-ACP methyl ester + acyl carrier protein + CO2  (cytosol)

16. 3-ketoacyl-ACP-reductase (FabG)
   3-ketopimeloyl-ACP methyl ester + H+ + NADPH -> 3-hydroxypimeloyl-ACP methyl ester + NADP+  (cytosol)

17. 3-hydroxyacyl-ACP-dehydratase (FabZ)
   3-hydroxypimeloyl-ACP methyl ester -> Enoylpimeloyl-ACP methyl ester + H2O  (cytosol)

18. Enoyl-ACP-reductase (FabI)
   Enoylpimeloyl-ACP methyl ester + H+ + NADPH -> NADP+ + Pimeloyl-ACP methyl ester  (cytosol)

19. Cleavage of ester from pimeloyl-ACP methyl ester (BioH), EC 3.1.1.85
   H2O + Pimeloyl-ACP methyl ester -> H+ + methanol + Pimeloyl-ACP  (cytosol)
   Genes: 1265681.3.4028_4.peg

Genes: 1265681.3.4265.peg, SA26_RS12135, WP_000789870.1, SA26_RS28170, WP_000148467.1, SA26_RS13835, SA26_RS08820, SA26_RS13830, WP_000815602.1, 1265681.3.4264.peg, 1265681.3.2588.peg, 1265681.3.4261.peg, 1265681.3.4028_4.peg

Subsystem: Biotin metabolism